Path2Models BMID000000142255: Tyrosine metabolism
Organism: Helicobacter pylori (strain Cuz20)
3 reactions and 1 gene.
The model assigns no subsystems; reactions are grouped by the KEGG pathway of their KEGG reaction, so a group may be only a fragment of its pathway. Arrows are two-way because the pipeline did not curate directions.

- 2-oxoglutarate + L-tyrosine zwitterion <-> 3-(4-hydroxyphenyl)pyruvate + L-glutamate in the intracellular. L-tyrosine:2-oxoglutarate aminotransferase (EC 2.6.1.1, 2.6.1.5, 2.6.1.57, 2.6.1.9), encoded by HPCU_03630.
- H(+) + H2O + dioxygen + L-tyrosine zwitterion <-> H(+) + NH4(+) + 3-(4-hydroxyphenyl)pyruvate + hydrogen peroxide in the intracellular. L-Tyrosine:oxygen oxidoreductase (deaminating) (EC 1.4.3.2), encoded by HPCU_03630.
- pyruvate + L-tyrosine zwitterion <-> 3-(4-hydroxyphenyl)pyruvate + L-alanine zwitterion in the intracellular. L-tyrosine:pyruvate aminotransferase (EC 2.6.1.58), encoded by HPCU_03630.